Sulfur metabolism in an organism or community that the file does not name
Subsystem of HOT1A3_carveme_annotations_gapfill_model_SEED_model (wosnat/HOT1A3-model), a genome-scale metabolic model of an organism or community that the file does not name. It holds 3 reactions and 10 genes.
The model file names no subsystems; reactions are grouped by the subsystem or pathway that their identifiers have in BiGG, VMH, KEGG or MetaCyc, so a group may be only a fragment of its pathway.

reaction | equation | compartment | EC | gene rule | PMID
hydrogen-sulfide:NADP+ oxidoreductase | 3 H2O + 3 NADP + H2S <-> 3 NADPH + 3 H+ + Sulfite | cytosol_0 | 1.8.1.2, 1.8.2.2 | ACZ81_RS17900 or ACZ81_RS16290 or ACZ81_RS16285 | -
thiosulfate:cyanide sulfurtranserase | HCN + H2S2O3 <-> H+ + Sulfite + Thiocyanate | cytosol_0 | 2.8.1.1 | ACZ81_RS00320 or ACZ81_RS10460 | -
adenosine 3 5 bisphosphate sulfite oxidized thioredoxin oxidoreductase 3 phosphoadenosine 5 phosphosulfate forming | 3-phosphoadenylylsulfate + trdrd -> Adenosine 3-5-bisphosphate + H+ + Sulfite + trdox | cytosol_0 | 1.8.4.8 | ACZ81_RS04330 or ACZ81_RS16280 or ACZ81_RS02350 or ACZ81_RS02285 or ACZ81_RS15795 | -

Genes: ACZ81_RS17900, ACZ81_RS16290, ACZ81_RS16285, ACZ81_RS00320, ACZ81_RS10460, ACZ81_RS04330, ACZ81_RS16280, ACZ81_RS02350, ACZ81_RS02285, ACZ81_RS15795